Pyrimidine metabolism in Natronobacterium gregoryi (strain ATCC 43098 / CCM 3738 / NCIMB 2189 / SP2)
Subsystem of Path2Models BMID000000142091, a genome-scale metabolic model of Natronobacterium gregoryi (strain ATCC 43098 / CCM 3738 / NCIMB 2189 / SP2). It holds 58 reactions and 47 genes.
The model assigns no subsystems; reactions are grouped by the KEGG pathway of their KEGG reaction, so a group may be only a fragment of its pathway. Arrows are two-way because the pipeline did not curate directions.

1. ATP:UMP phosphotransferase, EC 2.7.4.14, 2.7.4.22, 2.7.4.25, 2.7.4.4
   UDP + ADP <=> ATP + UMP(2-)  (intracellular)
   Genes: pyrH or cmk or cmk

2. UMP:diphosphate phospho-alpha-D-ribosyltransferase, EC 2.4.2.9
   uracil + 5-phosphoribosyl diphosphate <=> diphosphate(3-) + UMP(2-)  (intracellular)
   Genes: upp

3. Orotidine-5'-phosphate:diphosphate phospho-alpha-D-ribosyl-transferase, EC 2.4.2.10
   orotate + 5-phosphoribosyl diphosphate <=> diphosphate(3-) + orotidine 5'-phosphate(3-)  (intracellular)
   Genes: pyrE or gfcR

4. orotidine-5'-phosphate carboxy-lyase (UMP-forming), EC 4.1.1.23
   H(+) + orotidine 5'-phosphate(3-) <=> CO(2) + UMP(2-)  (intracellular)
   Genes: pyrF

5. ATP:uridine 5'-phosphotransferase, EC 2.7.1.48
   H(+) + ADP + UMP(2-) <=> uridine + ATP  (intracellular)
   Genes: udk

6. UTP:uridine 5'-phosphotransferase, EC 2.7.1.48
   2 H(+) + UDP + UMP(2-) <=> UTP (3-) + uridine  (intracellular)
   Genes: udk

7. GTP:uridine 5'-phosphotransferase, EC 2.7.1.48
   H(+) + uridine + GTP <=> H(+) + GDP(2-) + UMP(2-)  (intracellular)
   Genes: udk

8. GTP:cytidine 5'-phosphotransferase, EC 2.7.1.-, 2.7.1.48
   H(+) + cytidine + GTP <=> H(+) + GDP(2-) + CMP  (intracellular)
   Genes: udk

9. ITP:uridine 5'-phosphotransferase, EC 2.7.1.48
   2 H(+) + UMP(2-) + IDP <=> uridine + ITP(3-)  (intracellular)
   Genes: udk

10. ITP:cytidine 5'-phosphotransferase, EC 2.7.1.48
   2 H(+) + CMP + IDP <=> cytidine + ITP(3-)  (intracellular)
   Genes: udk

11. ATP:cytidine 5'-phosphotransferase, EC 2.7.1.-, 2.7.1.48, 2.7.1.76
   H(+) + CMP + ADP <=> ATP + cytidine  (intracellular)
   Genes: udk

12. UTP:cytidine 5'-phosphotransferase, EC 2.7.1.48
   2 H(+) + UDP + CMP <=> UTP (3-) + cytidine  (intracellular)
   Genes: udk

13. dATP:cytidine 5'-phosphotransferase, EC 2.7.1.48
   H(+) + CMP + dADP <=> dATP + cytidine  (intracellular)
   Genes: udk

14. dGTP:cytidine 5'-phosphotransferase, EC 2.7.1.48
   2 H(+) + CMP + dGDP <=> cytidine + dGTP(3-)  (intracellular)
   Genes: udk

15. dTTP:cytidine 5'-phosphotransferase, EC 2.7.1.48
   2 H(+) + dTDP + CMP <=> cytidine + dTTP(3-)  (intracellular)
   Genes: udk

16. dCTP:cytidine 5'-phosphotransferase, EC 2.7.1.48
   2 H(+) + CMP + dCDP <=> cytidine + dCTP(3-)  (intracellular)
   Genes: udk

17. dUTP:cytidine 5'-phosphotransferase, EC 2.7.1.48
   2 H(+) + CMP + dUDP <=> cytidine + dUTP(3-)  (intracellular)
   Genes: udk

18. Cytidine-5'-monophosphate phosphohydrolase, EC 3.1.3.1, 3.1.3.2, 3.1.3.5
   H2O + CMP <=> cytidine + phosphate  (intracellular)
   Genes: surE or surE

19. Cytidine aminohydrolase, EC 3.5.4.5
   H(+) + H2O + cytidine <=> NH4(+) + uridine  (intracellular)
   Genes: cdd

20. CTP aminohydrolase, EC 3.5.4.13
   H(+) + H2O + CTP(3-) <=> UTP (3-) + NH4(+)  (intracellular)
   Genes: dcd

21. UTP:ammonia ligase (ADP-forming), EC 6.3.4.2
   2 H(+) + CTP(3-) + ADP + phosphate <=> UTP (3-) + NH4(+) + ATP  (intracellular)
   Genes: pyrG

22. dCTP aminohydrolase, EC 3.5.4.13, 3.5.4.14
   H(+) + H2O + dCTP(3-) <=> NH4(+) + dUTP(3-)  (intracellular)
   Genes: dcd

23. dUTP:uridine 5'-phosphotransferase, EC 2.7.1.48
   2 H(+) + dUDP + UMP(2-) <=> uridine + dUTP(3-)  (intracellular)
   Genes: udk

24. dUTP nucleotidohydrolase, EC 3.6.1.19, 3.6.1.23
   H2O + dUTP(3-) <=> H(+) + diphosphate(3-) + dUMP  (intracellular)
   Genes: NATGR_RS11550 or rdgB

25. ATP:dUMP phosphotransferase, EC 2.7.4.14, 2.7.4.22, 2.7.4.25, 2.7.4.4, 2.7.4.9, 2.7.4.-
   dUDP + ADP <=> dUMP + ATP  (intracellular)
   Genes: tmk

26. 5,10-Methylenetetrahydrofolate:dUMP C-methyltransferase, EC 2.1.1.45
   (6R)-5,10-methylenetetrahydrofolate + dUMP <=> dTMP + dihydrofolate(2-)  (intracellular)
   Genes: thyA

27. ATP:dTMP phosphotransferase, EC 2.7.4.12, 2.7.4.9
   dTDP + ADP <=> dTMP + ATP  (intracellular)
   Genes: tmk

28. Thymidylate 5'-phosphohydrolase, EC 3.1.3.35, 3.1.3.5
   H2O + dTMP <=> thymidine + phosphate  (intracellular)
   Genes: surE or surE

29. UTP:RNA uridylyltransferase, EC 2.7.7.48, 2.7.7.52, 2.7.7.6
   diphosphate(3-) + A 3'-phosphopolynucleotide <=> UTP (3-) + A 3'-phosphopolynucleotide  (intracellular)
   Genes: NATGR_RS00230 or NATGR_RS04065 or NATGR_RS05800 or NATGR_RS05805 or rpoB or NATGR_RS05815 or rpoA2 or NATGR_RS10490 or NATGR_RS11310 or spt4 or NATGR_RS12450 or NATGR_RS12475 or NATGR_RS12480 or NATGR_RS01920 or NATGR_RS04705

30. CTP:RNA cytidylyltransferase (DNA-directed), EC 2.7.7.48, 2.7.7.6
   A 3'-phosphopolynucleotide + CTP(3-) <=> diphosphate(3-) + A 3'-phosphopolynucleotide  (intracellular)
   Genes: NATGR_RS00230 or NATGR_RS04065 or NATGR_RS05800 or NATGR_RS05805 or rpoB or NATGR_RS05815 or rpoA2 or NATGR_RS10490 or NATGR_RS11310 or spt4 or NATGR_RS12450 or NATGR_RS12475 or NATGR_RS12480 or NATGR_RS01920 or NATGR_RS04705

31. Deoxycytidine triphosphate:DNA deoxynucleotidyltransferase (DNA-directed), EC 2.7.7.7
   diphosphate(3-) + DNA <=> dCTP(3-) + DNA  (intracellular)
   Genes: NATGR_RS02745 or NATGR_RS07040 or priL or NATGR_RS07760

32. dCTP:uridine 5'-phosphotransferase, EC 2.7.1.48
   2 H(+) + dCDP + UMP(2-) <=> uridine + dCTP(3-)  (intracellular)
   Genes: udk

33. ATP:dCDP phosphotransferase, EC 2.7.4.6
   H(+) + ATP + dCDP <=> dCTP(3-) + ADP  (intracellular)
   Genes: ndk

34. dATP:uridine 5'-phosphotransferase, EC 2.7.1.48
   H(+) + dADP + UMP(2-) <=> dATP + uridine  (intracellular)
   Genes: udk

35. dGTP:uridine 5'-phosphotransferase, EC 2.7.1.48
   2 H(+) + dGDP + UMP(2-) <=> uridine + dGTP(3-)  (intracellular)
   Genes: udk

36. dTTP:uridine 5'-phosphotransferase, EC 2.7.1.48
   2 H(+) + dTDP + UMP(2-) <=> uridine + dTTP(3-)  (intracellular)
   Genes: udk

37. deoxythymidine triphosphate:DNA deoxynucleotidyltransferase (DNA-directed), EC 2.7.7.7
   diphosphate(3-) + DNA <=> dTTP(3-) + DNA  (intracellular)
   Genes: NATGR_RS02745 or NATGR_RS07040 or priL or NATGR_RS07760

38. ATP:dTDP phosphotransferase, EC 2.7.4.6
   H(+) + dTDP + ATP <=> dTTP(3-) + ADP  (intracellular)
   Genes: ndk

39. Uridine 5'-monophosphate phosphohydrolase, EC 3.1.3.1, 3.1.3.2, 3.1.3.25, 3.1.3.31, 3.1.3.5, 3.1.4.16
   H2O + UMP(2-) <=> uridine + phosphate  (intracellular)
   Genes: surE or surE

40. Uridine:phosphate alpha-D-ribosyltransferase, EC 2.4.2.2, 2.4.2.3
   uridine + phosphate <=> uracil + alpha-D-ribose 1-phosphate(2-)  (intracellular)
   Genes: NATGR_RS01730 or NATGR_RS05500

41. Uridine triphosphate pyrophosphohydrolase, EC 3.1.3.31, 3.1.4.1, 3.6.1.19, 3.6.1.23, 3.6.1.8, 3.6.1.9
   H(+) + diphosphate(3-) + UMP(2-) <=> UTP (3-) + H2O  (intracellular)
   Genes: rdgB

42. ATP:UDP phosphotransferase, EC 2.7.4.6
   H(+) + UDP + ATP <=> UTP (3-) + ADP  (intracellular)
   Genes: ndk

43. UTP:L-glutamine amido-ligase (ADP-forming), EC 6.3.4.2
   2 H(+) + CTP(3-) + ADP + L-glutamate + phosphate <=> UTP (3-) + H2O + ATP + L-glutamine zwitterion  (intracellular)
   Genes: pyrG

44. hydrogen-carbonate:L-glutamine amido-ligase (ADP-forming, carbamate-phosphorylating), EC 6.3.5.5
   H2O + 2 ATP + L-glutamine zwitterion + bicarbonate <=> 2 H(+) + carbamoyl phosphate(2-) + 2 ADP + L-glutamate + phosphate  (intracellular)
   Genes: carA or carB

45. carbamoyl-phosphate:L-aspartate carbamoyltransferase, EC 2.1.3.2
   H(+) + N-carbamoyl-L-aspartate(2-) + phosphate <=> carbamoyl phosphate(2-) + L-aspartate(1-)  (intracellular)
   Genes: pyrI or pyrB

46. ATP:dUDP phosphotransferase, EC 2.7.4.6
   H(+) + ATP + dUDP <=> dUTP(3-) + ADP  (intracellular)
   Genes: ndk

47. Deoxycytidine aminohydrolase, EC 3.5.4.14, 3.5.4.5
   H(+) + H2O + 2'-deoxycytidine <=> NH4(+) + 2'-deoxyuridine  (intracellular)
   Genes: cdd

48. (S)-dihydroorotate:fumarate oxidoreductase, EC 1.3.98.1
   orotate + succinate(2-) <=> (S)-dihydroorotate + fumarate(2-)  (intracellular)
   Genes: NATGR_RS14545

49. (S)-dihydroorotate:quinone oxidoreductase, EC 1.3.5.2
   orotate + a quinol <=> a quinone + (S)-dihydroorotate  (intracellular)
   Genes: NATGR_RS14545

50. (S)-dihydroorotate:NAD+ oxidoreductase, EC 1.3.1.14, 1.3.3.2, 1.3.99.11
   H(+) + NADH(2-) + orotate <=> (S)-dihydroorotate + NAD(+)  (intracellular)
   Genes: NATGR_RS14545

51. ATP:CDP phosphotransferase, EC 2.7.4.3, 2.7.4.6
   H(+) + CDP + ATP <=> CTP(3-) + ADP  (intracellular)
   Genes: ndk

52. ATP:CMP phosphotransferase, EC 2.7.4.14, 2.7.4.25, 2.7.4.3
   CDP + ADP <=> ATP + CMP  (intracellular)
   Genes: cmk or cmk

53. 2'-Deoxyuridine 5'-diphosphate:oxidized-thioredoxin 2'-oxidoreductase, EC 1.17.4.1
   thioredoxin + UDP <=> thioredoxin disulfide + H2O + dUDP  (intracellular)
   Genes: NATGR_RS10615 or NATGR_RS18255

54. NADPH:oxidized-thioredoxin oxidoreductase, EC 1.6.4.5, 1.8.1.9
   H(+) + thioredoxin disulfide + NADPH <=> thioredoxin + NADP(+)  (intracellular)
   Genes: NATGR_RS03100 or NATGR_RS15310 or grxC

55. 2'-Deoxycytidine diphosphate:oxidized-thioredoxin 2'-oxidoreductase, EC 1.17.4.1
   thioredoxin + CDP <=> thioredoxin disulfide + H2O + dCDP  (intracellular)
   Genes: NATGR_RS10615 or NATGR_RS18255

56. ATP:dCMP phosphotransferase, EC 2.7.4.14, 2.7.4.25, 2.7.4.-
   dCDP + ADP <=> dCMP(2-) + ATP  (intracellular)
   Genes: cmk or cmk

57. 2'-Deoxycytidine 5'-monophosphate phosphohydrolase, EC 3.1.3.-, 3.1.3.5
   H2O + dCMP(2-) <=> 2'-deoxycytidine + phosphate  (intracellular)
   Genes: surE or surE

58. dCDP nucleotidohydrolase, EC 3.6.1.12, 3.6.1.15, 3.6.1.19, 3.6.1.6, 3.6.1.9
   H2O + dCDP <=> H(+) + dCMP(2-) + phosphate  (intracellular)
   Genes: cmk or cmk

Genes: NATGR_RS10615, NATGR_RS18255, pyrH, cmk, carA, carB, pyrI, pyrB, NATGR_RS14545, pyrE, gfcR, NATGR_RS00230, NATGR_RS04065, NATGR_RS05800, NATGR_RS05805, rpoB, NATGR_RS05815, rpoA2, NATGR_RS10490, NATGR_RS11310, spt4, NATGR_RS12450, NATGR_RS12475, NATGR_RS12480, NATGR_RS01920, NATGR_RS04705, ndk, dcd, pyrG, upp, udk, surE, NATGR_RS01730, NATGR_RS05500, cdd, NATGR_RS03100, NATGR_RS15310, grxC, NATGR_RS02745, NATGR_RS07040, priL, NATGR_RS07760, NATGR_RS11550, rdgB, tmk, thyA, pyrF